blankName (QuantitativeBiology/ai-hackathon-humangem): Pyrimidine metabolism
Organism: Homo sapiens
76 reactions and 71 genes.

1. ATP:CDP phosphotransferase (MAR04030), EC 2.7.4.6
   ADP + CTP <=> ATP + CDP  (mitochondria)
   Genes: NME3 or NME4 or NME7 or NME6 or NME1 or NME2
   Evidence: PMID 132087

2. ATP:dCDP phosphotransferase (MAR04670), EC 2.7.4.6
   ADP + dCTP <=> ATP + dCDP  (cytosol)
   Genes: NME3 or NME4 or NME7 or NME6 or NME1 or NME2
   Evidence: PMID 11768308, 2546816, 2832402

3. ATP:dCMP phosphotransferase (MAR04512), EC 2.7.4.14
   ADP + dCDP <=> ATP + dCMP  (cytosol)
   Genes: CMPK1
   Evidence: PMID 10462544, 11912132

4. 2'-deoxycytidine 5'-monophosphate phosphohydrolase (MAR04510), EC 3.1.3.5
   dCMP + H2O => deoxycytidine + Pi  (cytosol)
   Genes: ACP3 or NT5C2 or NT5C1A or NT5C3A or NT5C or NT5E or NT5C3B or RBAK or NT5C1B or NT5M
   Evidence: PMID 11690631, 17405878, 6284244, 7999131

5. ATP:deoxycitidine 5'-phosphotransferase (MAR04513), EC 2.7.1.74
   ATP + deoxycytidine => ADP + dCMP + H+  (cytosol)
   Genes: DCK
   Evidence: PMID 12036920, 1657002, 213049, 8399394, 9342341, 9593124

6. deoxycytidine aminohydrolase (MAR04514), EC 3.5.4.14
   deoxycytidine + H2O => deoxyuridine + NH3  (cytosol)
   Genes: AICDA or CDA

7. MAR06623, EC 2.7.1.21
   deoxyuridine + dGTP => dGDP + dUMP + H+  (cytosol)
   Genes: TK1
   Evidence: PMID 11812127

8. 2'-deoxyuridine 5'-monophosphate phosphohydrolase (MAR04642), EC 3.1.3.-
   dUMP + H2O => deoxyuridine + Pi  (cytosol)
   Genes: NT5C or NT5M

9. 5,10-Methylenetetrahydrofolate:dUMP C-methyltransferase (MAR04644), EC 2.1.1.45
   5,10-methylene-THF + dUMP <=> dihydrofolate + dTMP  (cytosol)
   Genes: TYMS
   Evidence: PMID 15375535, 15992031, 34155, 3567221, 8621617

10. thymidylate 5'-phosphohydrolase (MAR04056), EC 3.1.3.5, 3.1.3.35
   dTMP + H2O => Pi + thymidine  (cytosol)
   Genes: ACP3 or NT5C2 or NT5C1A or NT5C3A or NT5C or NT5E or NT5C3B or RBAK or NT5C1B or NT5M
   Evidence: PMID 14235544, 15262124, 15990964

11. thymidine:phosphate deoxy-alpha-D-ribosyltransferase (MAR04485), EC 2.4.2.1, 2.4.2.4
   2-deoxy-D-ribose-1-phosphate + thymine <=> Pi + thymidine  (cytosol)
   Genes: TYMP
   Evidence: PMID 15262124, 15990964

12. ATP:dTMP phosphotransferase (MAR04637), EC 2.7.4.12, 2.7.4.9
   ADP + dTDP <=> ATP + dTMP  (cytosol)
   Genes: DTYMK
   Evidence: PMID 8845311

13. ATP:dUDP phosphotransferase (MAR04675), EC 2.7.4.6
   ATP + dUDP => ADP + dUTP  (mitochondria)
   Genes: NME3 or NME4 or NME7 or NME6 or NME1 or NME2
   Evidence: PMID 132087

14. dUTP nucleotidohydrolase (MAR04643), EC 3.6.1.23, 3.6.1.19
   dUTP + H2O => dUMP + H+ + PPi  (mitochondria)
   Genes: ITPA or DUT
   Evidence: PMID 8631816

15. 2'-deoxyuridine 5'-triphosphate:oxydized-thioredoxin 2'-oxidoreductase (MAR06621), EC 1.17.4.1
   dUTP + H2O + oxidized thioredoxin <=> thioredoxin + UTP  (mitochondria)
   Genes: (RRM2B and TXN2 and RRM1 and RRM2) or (RRM2B and TXN and RRM1 and RRM2)
   Evidence: PMID 6997299, 8483833

16. MAR06615, EC 2.7.4.6
   dADP + dTTP <=> dATP + dTDP  (mitochondria)
   Genes: NME3 or NME4 or NME7 or NME6 or NME1 or NME2
   Evidence: PMID 3026468

17. MAR06612, EC 2.7.4.9
   dADP + dTDP <=> dATP + dTMP  (mitochondria)
   Genes: DTYMK
   Evidence: PMID 8024690

18. thymidylate 5'-phosphohydrolase (MAR04484), EC 3.1.3.5, 3.1.3.35
   dTMP + H2O => Pi + thymidine  (mitochondria)
   Genes: ACP3 or NT5C2 or NT5C1A or NT5C3A or NT5C or NT5E or NT5C3B or RBAK or NT5C1B or NT5M
   Evidence: PMID 14235544, 15262124, 15990964

19. DTMP Kinase in Mitochondria (MAR08274)
   ATP + dTMP => ADP + dTDP  (mitochondria)
   Genes: DTYMK
   Evidence: PMID 17403938

20. MAR06616, EC 2.7.4.6
   dADP + dTTP <=> dATP + dTDP  (nucleus)
   Genes: NME3 or NME4 or NME7 or NME6 or NME1 or NME2
   Evidence: PMID 3026468

21. MAR06613, EC 2.7.4.9
   dADP + dTDP <=> dATP + dTMP  (nucleus)
   Genes: DTYMK
   Evidence: PMID 8024690

22. (R)-3-Amino-2-methylpropanoate:pyruvate aminotransferase (MAR03793), EC 2.6.1.40
   2-methyl-3-oxopropanoate + alanine <=> D-3-amino-isobutanoate + pyruvate  (mitochondria)
   Genes: AGXT2
   Evidence: PMID 5773299

23. NADPH:oxidized-thioredoxin oxidoreductase (MAR03931), EC 1.8.1.9
   H+ + NADPH + oxidized thioredoxin => NADP+ + thioredoxin  (cytosol)
   Genes: TXNRD3 or TXNRD1
   Evidence: PMID 10462449, 11060283, 15110392

24. ATP:UMP phosphotransferase (MAR04008), EC 2.7.4.14, 2.7.4.4
   ADP + UDP <=> ATP + UMP  (cytosol)
   Genes: CMPK1
   Evidence: PMID 10462544, 11912132, 132087, 7581800, 8867780

25. uridine 5'-monophosphate phosphohydrolase (MAR03970), EC 3.1.3.5
   H2O + UMP => Pi + uridine  (cytosol)
   Genes: NT5C2 or NT5C1A or NT5C3A or NT5C or NT5E or NT5C3B or NT5C1B or NT5M

26. MAR03969, EC 2.7.1.48
   ITP + uridine => H+ + IDP + UMP  (cytosol)
   Genes: UCK1 or UCK2

27. uridine:phosphate alpha-D-ribosyltransferase (MAR04579), EC 2.4.2.3
   Pi + uridine <=> ribose-1-phosphate + uracil  (cytosol)
   Genes: UPP2 or UPP1
   Evidence: PMID 8339277

28. UMP:diphosphate phospho-alpha-D-ribosyltransferase (MAR04343), EC 2.4.2.9
   PRPP + uracil => PPi + UMP  (cytosol)
   Genes: UPRT

29. 5,6-Dihydrouracil:NADP+ oxidoreductase (MAR04345), EC 1.3.1.2
   5,6-Dihydrouracil + NADP+ <=> H+ + NADPH + uracil  (cytosol)
   Genes: DPYD
   Evidence: PMID 15450176, 8429016

30. uracil hydro-lyase (adding D-ribose 5-phosphate (MAR07744), EC 4.2.1.70
   H2O + pseudouridine-5-phosphate <=> ribose-5-phosphate + uracil  (cytosol)
   Genes: RPUSD4

31. ATP:uridine 5'-phosphotransferase (MAR05299), EC 2.7.1.48
   ATP + uridine => ADP + H+ + UMP  (cytosol)
   Genes: UCK1 or UCK2 or UCKL1
   Evidence: PMID 11306702, 9923963

32. MAR05352, EC 2.7.1.48
   dUTP + uridine => dUDP + H+ + UMP  (cytosol)
   Genes: UCK1 or UCK2 or UCKL1
   Evidence: PMID 11306702, 11494055, 64250, 9923963

33. ATP:dUDP phosphotransferase (MAR04673), EC 2.7.4.6
   ADP + dUTP <=> ATP + dUDP  (cytosol)
   Genes: NME3 or NME4 or NME7 or NME6 or NME1 or NME2
   Evidence: PMID 132087

34. HCO3-:L-glutamine amido-ligase (ADP-forming, carbamate-phosphorylating) (MAR04034), EC 6.3.5.5
   2 ATP + glutamine + H2O + HCO3- => 2 ADP + carbamoyl-phosphate + glutamate + 2 H+ + Pi  (cytosol)
   Genes: CAD
   Evidence: PMID 2472341, 29209, 8089153

35. carbamoyl-phosphate:L-aspartate carbamoyltransferase (MAR04050), EC 2.1.3.2
   H+ + N-carbamoyl-L-aspartate + Pi <=> aspartate + carbamoyl-phosphate  (cytosol)
   Genes: CAD
   Evidence: PMID 13319326, 29209

36. UDP phosphohydrolase (MAR04059), EC 3.6.1.5, 3.6.1.6
   H2O + UDP => H+ + Pi + UMP  (endoplasmic reticulum)
   Genes: ENTPD2 or ENTPD1 or ENTPD3 or CANT1 or ENTPD5 or ENTPD8 or ENTPD4 or ENTPD6
   Evidence: PMID 10858452

37. UDP phosphohydrolase (MAR04060), EC 3.6.1.5, 3.6.1.6
   H2O + UDP => H+ + Pi + UMP  (extracellular)
   Genes: ENTPD2 or ENTPD1 or ENTPD3 or CANT1 or ENTPD5 or ENTPD8 or ENTPD4 or ENTPD6
   Evidence: PMID 10858452

38. UDP-glucose glucophosphohydrolase (MAR04127), EC 3.6.1.8, 3.6.1.9, 3.6.1.45
   H2O + UDP-glucose => glucose-1-phosphate + 2 H+ + UMP  (cytosol)
   Genes: ENPP3 or NUDT14 or ENPP1
   Evidence: PMID 11579996, 11946484, 12429023, 12846830, 1315502, 2822037, 2848456, 3001038, 4403504, 7532398, 7860751, 8001561

39. cytidine-5'-monophosphate phosphohydrolase (MAR04177), EC 3.1.3.5
   CMP + H2O => cytidine + Pi  (cytosol)
   Genes: ACP3 or NT5C2 or NT5C1A or NT5C3A or NT5C or NT5E or NT5C3B or RBAK or NT5C1B or NT5M
   Evidence: PMID 7479738

40. GTP:cytidine 5'-phosphotransferase (MAR04182), EC 2.7.1.-
   cytidine + GTP => CMP + GDP + H+  (cytosol)
   Genes: FAM20B or FN3KRP or NOL9 or FN3K or FGGY

41. Cytidine aminohydrolase (MAR04580), EC 3.5.4.5
   cytidine + H2O => NH3 + uridine  (cytosol)
   Genes: AICDA or CDA or APOBEC4
   Evidence: PMID 17066440, 17560270, 17640070, 17672864, 18306229

42. MAR04676, EC 2.7.1.48
   cytidine + dUTP => CMP + dUDP + H+  (cytosol)
   Genes: UCK1 or UCK2 or UCKL1
   Evidence: PMID 11306702, 9923963

43. cytidine-5'-monophosphate phosphohydrolase (MAR04179), EC 3.1.3.5
   CMP + H2O => cytidine + Pi  (extracellular)
   Genes: ACP3 or NT5C2 or NT5C1A or NT5C3A or NT5C or NT5E or NT5C3B or RBAK or NT5C1B or NT5M
   Evidence: PMID 7479738

44. CTP phosphohydrolase (MAR04192), EC 3.6.1.5
   CTP + H2O => CDP + H+ + Pi  (extracellular)
   Genes: ENTPD1 or ENTPD3 or ENTPD8
   Evidence: PMID 15652174, 16752921, 17095758

45. CDP phosphohydrolase (MAR04183), EC 3.6.1.5
   CDP + H2O => CMP + H+ + Pi  (extracellular)
   Genes: ENTPD1 or ENTPD3 or ENTPD8
   Evidence: PMID 15652174, 16752921, 17095758

46. UTP:pyruvate 2-O-phosphotransferase (MAR04210), EC 2.7.1.40
   H+ + PEP + UDP => pyruvate + UTP  (cytosol)
   Genes: PKM or PKLR
   Evidence: PMID 1009117, 7154942

47. MAR06627, EC 2.7.1.40
   dTDP + H+ + PEP <=> dTTP + pyruvate  (cytosol)
   Genes: PKM or PKLR
   Evidence: PMID 8967971, 10585400

48. MAR06614, EC 2.7.4.6
   dADP + dTTP <=> dATP + dTDP  (cytosol)
   Genes: NME3 or NME4 or NME7 or NME6 or NME1 or NME2
   Evidence: PMID 3026468

49. ATP:dTDP phosphotransferase (MAR04635), EC 2.7.4.6
   ADP + dTTP <=> ATP + dTDP  (cytosol)
   Genes: NME3 or NME4 or NME7 or NME6 or NME1 or NME2
   Evidence: PMID 132087

50. ATP:UDP phosphotransferase (MAR04006), EC 2.7.4.6
   ADP + UTP <=> ATP + UDP  (cytosol)
   Genes: NME3 or NME4 or NME7 or NME6 or NME1 or NME2
   Evidence: PMID 132087

51. UTP:ammonia ligase (ADP-forming) (MAR04032), EC 6.3.4.2
   ATP + NH3 + UTP => ADP + CTP + H+ + Pi  (cytosol)
   Genes: CTPS2 or CTPS1
   Evidence: PMID 10064135, 7695960, 8365402, 932036

52. ATP:CDP phosphotransferase (MAR04028), EC 2.7.4.6
   ADP + CTP <=> ATP + CDP  (cytosol)
   Genes: NME3 or NME4 or NME7 or NME6 or NME1 or NME2
   Evidence: PMID 132087

53. UTP:L-glutamine amido-ligase (ADP-forming) (MAR04194), EC 6.3.4.2
   ATP + glutamine + H2O + UTP => ADP + CTP + glutamate + 2 H+ + Pi  (cytosol)
   Genes: CTPS2 or CTPS1
   Evidence: PMID 16820675, 932036

54. uridine triphosphate pyrophosphohydrolase (MAR04211), EC 3.6.1.19
   H2O + UTP => H+ + PPi + UMP  (extracellular)
   Genes: ITPA
   Evidence: PMID 15652174, 16752921, 17095758

55. 5,6-Dihydrouracil amidohydrolase (MAR04346), EC 3.5.2.2
   5,6-Dihydrouracil + H2O => 3-ureidopropionate + H+  (cytosol)
   Genes: DPYSL2 or DPYS
   Evidence: PMID 2827580

56. 5,6-dihydrothymine:NAD+ oxidoreductase (MAR04470), EC 1.3.1.2
   H+ + NADH + thymine => dihydrothymine + NAD+  (cytosol)
   Genes: DPYD
   Evidence: PMID 1260500, 8615641

57. (R)-5,6-dihydrothymine amidohydrolase (MAR04736), EC 3.5.2.2
   dihydrothymine + H2O => 3-ureidoisobutyrate + H+  (cytosol)
   Genes: DPYS
   Evidence: PMID 17065093

58. (R)-3-ureidoisobutyrate amidohydrolase (MAR04819), EC 3.5.1.6
   3-ureidoisobutyrate + H+ + H2O => CO2 + D-3-amino-isobutanoate + NH3  (cytosol)
   Genes: UPB1
   Evidence: PMID 10542323, 3678231, 11508704, 5773299

59. 5,6-dihydrothymine:NAD+ oxidoreductase (MAR04471), EC 1.3.1.2
   H+ + NADH + thymine => dihydrothymine + NAD+  (mitochondria)
   Genes: DPYD
   Evidence: PMID 1260500, 8615641

60. 5,6-Dihydrothymine:NADP+ oxidoreductase (MAR04472), EC 1.3.1.2
   H+ + NADPH + thymine => dihydrothymine + NADP+  (cytosol)
   Genes: DPYD
   Evidence: PMID 15450176

61. (S)-dihydroorotate amidohydrolase (MAR04608), EC 3.5.2.3
   (S)-dihydroorotate + H2O <=> H+ + N-carbamoyl-L-aspartate  (cytosol)
   Genes: CAD
   Evidence: PMID 2903106, 4831620

62. (S)-dihydroorotate:NAD+ oxidoreductase (MAR04575), EC 1.3.5.2, 1.3.1.14
   (S)-dihydroorotate + FMN <=> orotate + FMNH2  (cytosol)
   Genes: DHODH
   Evidence: PMID 184741, 199900, 216313, 2540819, 3733756, 6186531, 7196415, 8925840, 9179295

63. Orotidine-5'-phosphate:diphosphate phospho-alpha-D-ribosyl-transferase (MAR04577), EC 2.4.2.10
   orotate + PRPP => orotidine-5-phosphate + PPi  (cytosol)
   Genes: UMPS
   Evidence: PMID 6338005

64. orotidine-5'-phosphate carboxy-lyase (UMP-forming) (MAR04036), EC 4.1.1.23
   H+ + orotidine-5-phosphate => CO2 + UMP  (cytosol)
   Genes: UMPS
   Evidence: PMID 856170, 8631878, 9042911

65. dCTP aminohydrolase (MAR04672), EC 3.5.4.13
   dCTP + H2O => dUTP + NH3  (cytosol)

66. DUTP Diphosphatase (MAR11398)
   dUTP + H2O => dUMP + H+ + PPi  (cytosol)

67. 2'-deoxyadenosine 5'-diphosphate:oxidized-thioredoxin 2'-oxidoreductase (MAR05415), EC 1.17.4.1
   dADP + H2O + mitooxidized thioredoxin => ADP + mitothioredoxin  (mitochondria)
   Genes: (RRM2B and TXN2 and RRM1 and RRM2) or (RRM2B and TXN and RRM1 and RRM2)
   Evidence: PMID 5553404, 5671058

68. NADPH:oxidized-thioredoxin oxidoreductase (MAR05417), EC 1.8.1.9
   H+ + mitooxidized thioredoxin + NADPH => mitothioredoxin + NADP+  (mitochondria)
   Genes: TXNRD2 or TXNRD3 or TXNRD1
   Evidence: PMID 5553404, 5671058

69. 2'-deoxyuridine 5'-triphosphate:oxydized-thioredoxin 2'-oxidoreductase (MAR06622), EC 1.17.4.1
   thioredoxin + UTP => dUTP + H2O + oxidized thioredoxin  (nucleus)
   Genes: (RRM2B and TXN2 and RRM1 and RRM2) or (RRM2B and TXN and RRM1 and RRM2)
   Evidence: PMID 6997299, 8483833

70. MAR06624, EC 2.7.1.21
   deoxyuridine + dGTP => dGDP + dUMP + H+  (mitochondria)
   Genes: TK2
   Evidence: PMID 11812127

71. 2'-deoxyguanosine 5'-diphosphate:oxidized-thioredoxin 2'-oxidoreductase (MAR05416), EC 1.17.4.1
   dGDP + H2O + mitooxidized thioredoxin => GDP + mitothioredoxin  (mitochondria)
   Genes: (RRM2B and TXN2 and RRM1 and RRM2) or (RRM2B and TXN and RRM1 and RRM2)
   Evidence: PMID 5553404, 5671058

72. MAR08072
   2-deoxy-D-ribose-1-phosphate + H2O => deoxyribose + Pi  (cytosol)

73. Cytosine aminohydrolase (MAR08637)
   cytosine + H2O => NH3 + uracil  (cytosol)

74. 2-Deoxyguanosine 5-Triphosphate Pyrophosphohydrolase (MAR02120), EC 3.6.1.19
   H2O + dGTP => H+ + PPi + dGMP  (extracellular)
   Genes: ITPA
   Evidence: PMID 15652174, 16752921, 17095758

75. DTTP Nucleotidohydrolase (MAR02125), EC 3.6.1.39
   H2O + dTTP <=> H+ + Pi + dTDP  (extracellular)
   Genes: ENTPD1 or ENTPD3 or ENTPD8
   Evidence: PMID 1320895, 6097526, 6297538

76. DTDP Diphosphohydrolase (MAR02124), EC 3.6.1.5
   H2O + dTDP <=> H+ + Pi + dTMP  (extracellular)
   Genes: ENTPD1 or ENTPD3 or ENTPD8
   Evidence: PMID 15652174, 16752921, 17095758

Genes: NME3, NME4, NME7, NME6, NME1, NME2, AGXT2, TXNRD3, TXNRD1, UCK1, UCK2, NT5C2, NT5C1A, NT5C3A, NT5C, NT5E, NT5C3B, NT5C1B, NT5M, CMPK1, CTPS2, CTPS1, CAD, UMPS, ACP3, RBAK, ENTPD2, ENTPD1, ENTPD3, CANT1, ENTPD5, ENTPD8, ENTPD4, ENTPD6, ENPP3, NUDT14, ENPP1, FAM20B, FN3KRP, NOL9, FN3K, FGGY, PKM, PKLR, ITPA, UPRT, DPYD, DPYSL2, DPYS, TYMP, DCK, AICDA, CDA, UPP2, UPP1, APOBEC4, DHODH, DTYMK, DUT, TYMS, UCKL1, UPB1, RRM2B, TXN2, RRM1, RRM2, TXN, TXNRD2, TK1, TK2, RPUSD4